Terpenoid backbone biosynthesis in Bacteroides ovatus ATCC 8483
Subsystem of AGORA2 Bacteroides ovatus ATCC 8483, a genome-scale metabolic model of Bacteroides ovatus ATCC 8483, version 2.01. It holds 12 reactions and 8 genes.

- Glyceraldehyde 3-phosphate + H+ + Pyruvate => CO2 + 1-deoxy-D-xylulose 5-phosphate in the cytosol. 1-deoxy-D-xylulose 5-phosphate synthase (EC 4.1.3.37), encoded by 411476.11.1268.peg or 411476.11.4151.peg. MetaNetX MNXR55306.
- 1-deoxy-D-xylulose 5-phosphate + H+ + NADPH <=> 2-C-methyl-D-erythritol 4-phosphate + NADP+ in the cytosol. 1-deoxy-D-xylulose reductoisomerase, reversible (EC 1.1.1.267), encoded by 411476.11.peg.1041. MetaNetX MNXR1818.
- 2-C-methyl-D-erythritol 4-phosphate + CTP + H+ => 4-(cytidine 5-diphospho)-2-C-methyl-D-erythritol + Diphosphate in the cytosol. 2-C-methyl-D-erythritol 4-phosphate cytidylyltransferase (EC 2.7.7.60), encoded by 411476.11.peg.1406. MetaNetX MNXR69431.
- 4-(cytidine 5-diphospho)-2-C-methyl-D-erythritol + ATP => 2-phospho-4-(cytidine 5-diphospho)-2-C-methyl-D-erythritol + ADP + H+ in the cytosol. 4-(cytidine 5-diphospho)-2-C-methyl-D-erythritol kinase (EC 2.7.1.148), encoded by 411476.11.peg.26. MetaNetX MNXR1102.
- 2-phospho-4-(cytidine 5-diphospho)-2-C-methyl-D-erythritol => 2-C-methyl-D-erythritol 2,4-cyclodiphosphate + CMP in the cytosol. 2-C-methyl-D-erythritol 2,4-cyclodiphosphate synthase (EC 4.6.1.12), encoded by 411476.11.peg.1371. MetaNetX MNXR3474.
- 2-C-methyl-D-erythritol 2,4-cyclodiphosphate + NADH => 1-hydroxy-2-methyl-2-(E)-butenyl 4-diphosphate + H2O + NAD+ in the cytosol. 2C-methyl-D-erythritol 2,4 cyclodiphosphate dehydratase (EC 1.17.7.1), encoded by 411476.11.peg.565. MetaNetX MNXR55700.
- 1-hydroxy-2-methyl-2-(E)-butenyl 4-diphosphate + H+ + NADH => Dimethylallyl diphosphate + H2O + NAD+ in the cytosol. 1-hydroxy-2-methyl-2-(E)-butenyl 4-diphosphate reductase (dmpp) (EC 1.17.1.2), encoded by 411476.11.peg.1877. MetaNetX MNXR68731.
- 1-hydroxy-2-methyl-2-(E)-butenyl 4-diphosphate + H+ + NADPH <=> Dimethylallyl diphosphate + H2O + NADP+ in the cytosol. 4-hydroxy-3-methylbut-2-enyl diphosphate reductase (NADP), reversible (EC 1.17.1.2), encoded by 411476.11.peg.1877. MetaNetX MNXR71767.
- 1-hydroxy-2-methyl-2-(E)-butenyl 4-diphosphate + H+ + NADH => H2O + Isopentenyl diphosphate + NAD+ in the cytosol. 1-hydroxy-2-methyl-2-(E)-butenyl 4-diphosphate reductase (ipdp) (EC 1.17.1.2), encoded by 411476.11.peg.1877. MetaNetX MNXR55660.
- all-trans-Heptaprenyl diphosphate + Isopentenyl diphosphate => all-trans-Octaprenyl diphosphate + Diphosphate in the cytosol. all-trans-Heptaprenyltransferase (EC 2.5.1.90), no gene assigned. MetaNetX MNXR74518.
- Farnesyl diphosphate + 4 Isopentenyl diphosphate => all-trans-Heptaprenyl diphosphate + 4 Diphosphate in the cytosol. prenyl transferase (EC 2.5.1.30), no gene assigned.
- 1-hydroxy-2-methyl-2-(E)-butenyl 4-diphosphate + H+ + NADPH => H2O + Isopentenyl diphosphate + NADP+ in the cytosol. isopentenyl-diphosphateNAD(P)+ oxidoreductase (EC 1.17.1.2), encoded by 411476.11.peg.1877. MetaNetX MNXR57060.